Transport in Escherichia coli (genome 562.59170)
Subsystem of BiGGr 562_59170, a genome-scale metabolic model of Escherichia coli (genome 562.59170). It holds 132 reactions and 102 genes.
The model file names no subsystems; reactions are grouped by the subsystem or pathway that their identifiers have in BiGG, VMH, KEGG or MetaCyc, so a group may be only a fragment of its pathway.

1. N-acetylmuramate transport via diffusion (extracellular to periplasm)
   N-Acetylmuramate [extracellular space] → N-Acetylmuramate [periplasm]
   Genes: PCLCEADO_01932 or PCLCEADO_01247 or PCLCEADO_00767 or PCLCEADO_04352

2. N-acetylmuramate transport via PEP:Pyr PTS (periplasm)
   N-Acetylmuramate [periplasm] + phosphonatoenolpyruvate [cytosol] → N-acetyl-beta-muramate 6-phosphate [cytosol] + pyruvate [cytosol]
   Genes: PCLCEADO_04178 and PCLCEADO_04179 and PCLCEADO_04180 and PCLCEADO_04167

3. Nitrate reductase (Ubiquinol-8)
   nitrate [periplasm] + ubiquinol-8 [cytosol] → H2O [periplasm] + nitrite [periplasm] + ubiquinone-8 [cytosol]
   Genes: PCLCEADO_04362 and PCLCEADO_04365 and PCLCEADO_04363 and PCLCEADO_04361 and PCLCEADO_04364

4. Nitrite Reductase (Menaquinole-8, periplasm)
   2 hydron [periplasm] + 3 menaquinol-8 [cytosol] + nitrite [periplasm] → 2 H2O [periplasm] + 3 menaquinone-8 [cytosol] + ammonium [periplasm]
   Genes: PCLCEADO_02505 and PCLCEADO_02504 and PCLCEADO_02503 and PCLCEADO_02502

5. DsbA protein reoxidation reaction (anaerobic)
   Periplasmic protein disulfide isomerase I (reduced) [periplasm] + menaquinone-8 [cytosol] → Periplasmic protein disulfide isomerase I (oxidized) [periplasm] + menaquinol-8 [cytosol]
   Genes: PCLCEADO_01019 and PCLCEADO_02731

6. Nitrate reductase (Menaquinol-8) (periplasm)
   2 hydron [cytosol] + menaquinol-8 [cytosol] + nitrate [cytosol] → H2O [cytosol] + 2 hydron [periplasm] + menaquinone-8 [cytosol] + nitrite [cytosol]
   Genes: (PCLCEADO_00676 and PCLCEADO_00675 and PCLCEADO_00677 and PCLCEADO_00678) or (PCLCEADO_00974 and PCLCEADO_00971 and PCLCEADO_00972 and PCLCEADO_00973)

7. thymidine transport in via proton symport (periplasm)
   hydron [periplasm] + thymidine [periplasm] ⇌ hydron [cytosol] + thymidine [cytosol]
   Genes: PCLCEADO_04190

8. adenosine transport in via proton symport (periplasm)
   adenosine [periplasm] + hydron [periplasm] ⇌ adenosine [cytosol] + hydron [cytosol]
   Genes: PCLCEADO_04190

9. cytidine transport in via proton symport (periplasm)
   cytidine [periplasm] + hydron [periplasm] ⇌ cytidine [cytosol] + hydron [cytosol]
   Genes: PCLCEADO_04190

10. Nitrate reductase (Ubiquinol-8) (periplasm)
   2 hydron [cytosol] + nitrate [cytosol] + ubiquinol-8 [cytosol] → H2O [cytosol] + 2 hydron [periplasm] + nitrite [cytosol] + ubiquinone-8 [cytosol]
   Genes: (PCLCEADO_00676 and PCLCEADO_00675 and PCLCEADO_00677 and PCLCEADO_00678) or (PCLCEADO_00974 and PCLCEADO_00971 and PCLCEADO_00972 and PCLCEADO_00973)

11. Coprogen transport via ton system (extracellular)
   Coprogen [extracellular space] + hydron [periplasm] → Coprogen [periplasm] + hydron [cytosol]
   Genes: PCLCEADO_01078 and PCLCEADO_00932 and PCLCEADO_03572 and PCLCEADO_03571

12. Coprogen transport via ABC system (periplasm)
   ATP(4-) [cytosol] + Coprogen [periplasm] + H2O [cytosol] → ADP(3-) [cytosol] + Coprogen [cytosol] + hydron [cytosol] + phosphate [cytosol]
   Genes: PCLCEADO_02042 and PCLCEADO_02040 and PCLCEADO_02041

13. Fe-enterobactin transport via ton system (extracellular)
   Fe-enterobactin [extracellular space] + hydron [periplasm] → Fe-enterobactin [periplasm] + hydron [cytosol]
   Genes: PCLCEADO_01592 and PCLCEADO_00932 and PCLCEADO_03572 and PCLCEADO_03571

14. Fe-enterobactin transport via ABC system (periplasm)
   ATP(4-) [cytosol] + Fe-enterobactin [periplasm] + H2O [cytosol] → ADP(3-) [cytosol] + Fe-enterobactin [cytosol] + hydron [cytosol] + phosphate [cytosol]
   Genes: PCLCEADO_01586 and PCLCEADO_01583 and PCLCEADO_01585 and PCLCEADO_01587

15. Ferroxamine (minus Fe3) secretion (to extracellular)
   Ferroxamine minus Fe(3) [periplasm] + hydron [periplasm] → Ferroxamine minus Fe(3) [extracellular space] + hydron [cytosol]

16. Fe(III)hydroxamate unloaded secretion (extracellular)
   Fe(III)hydoxamate, unloaded [periplasm] + hydron [periplasm] → Fe(III)hydoxamate, unloaded [extracellular space] + hydron [cytosol]

17. Ferroxamine (minus Fe3) secretion (to periplasm)
   Ferroxamine minus Fe(3) [cytosol] + hydron [periplasm] → Ferroxamine minus Fe(3) [periplasm] + hydron [cytosol]

18. Ferrichrome (minus Fe) secretion (to periplasm)
   Ferrichrome minus Fe(III) [cytosol] + hydron [periplasm] → Ferrichrome minus Fe(III) [periplasm] + hydron [cytosol]

19. Ferrichrome (minus Fe) secretion (to extracellular)
   Ferrichrome minus Fe(III) [periplasm] + hydron [periplasm] → Ferrichrome minus Fe(III) [extracellular space] + hydron [cytosol]

20. Nitrite Reductase (Ubiquinole-8, periplasm)
   2 hydron [periplasm] + nitrite [periplasm] + 3 ubiquinol-8 [cytosol] → 2 H2O [periplasm] + ammonium [periplasm] + 3 ubiquinone-8 [cytosol]
   Genes: PCLCEADO_02505 and PCLCEADO_02504 and PCLCEADO_02503 and PCLCEADO_02502

21. GlcNAc-anhMurNAc tripeptide transport in via proton symport (periplasm)
   N-Acetyl-D-glucosamine(anhydrous)N-Acetylmuramyl-tripeptide [periplasm] + hydron [periplasm] → N-Acetyl-D-glucosamine(anhydrous)N-Acetylmuramyl-tripeptide [cytosol] + hydron [cytosol]
   Genes: PCLCEADO_01777

22. GlcNAc-anhMurNAc tetrapeptide transport in via proton symport (periplasm)
   N-Acetyl-D-glucosamine(anhydrous)N-Acetylmuramyl-tetrapeptide [periplasm] + hydron [periplasm] → N-Acetyl-D-glucosamine(anhydrous)N-Acetylmuramyl-tetrapeptide [cytosol] + hydron [cytosol]
   Genes: PCLCEADO_01777

23. GlcNAc-anhMurNAc transport in via proton symport (periplasm)
   N-Acetyl-D-glucosamine(anhydrous)N-Acetylmuramic acid [periplasm] + hydron [periplasm] → N-Acetyl-D-glucosamine(anhydrous)N-Acetylmuramic acid [cytosol] + hydron [cytosol]
   Genes: PCLCEADO_01777

24. Coprogen unloaded secretion
   Coprogen unloaded (no Fe(III)) [cytosol] + hydron [periplasm] → Coprogen unloaded (no Fe(III)) [periplasm] + hydron [cytosol]

25. Coprogen unloaded secretion (extracellular)
   Coprogen unloaded (no Fe(III)) [periplasm] + hydron [periplasm] → Coprogen unloaded (no Fe(III)) [extracellular space] + hydron [cytosol]

26. Ferrichrome transport via ton system (extracellular)
   Ferrichrome [extracellular space] + hydron [periplasm] → Ferrichrome [periplasm] + hydron [cytosol]
   Genes: PCLCEADO_00932 and PCLCEADO_03572 and PCLCEADO_03571 and PCLCEADO_02043

27. Ferrichrome transport via ABC system (periplasm)
   ATP(4-) [cytosol] + Ferrichrome [periplasm] + H2O [cytosol] → ADP(3-) [cytosol] + Ferrichrome [cytosol] + hydron [cytosol] + phosphate [cytosol]
   Genes: PCLCEADO_02040 and PCLCEADO_02041 and PCLCEADO_02042

28. Aerobactin transport via ton system (extracellular)
   Aerobactin [extracellular space] + hydron [periplasm] → Aerobactin [periplasm] + hydron [cytosol]

29. Aerobactin transport via ABC system (periplasm)
   Aerobactin [periplasm] + ATP(4-) [cytosol] + H2O [cytosol] → ADP(3-) [cytosol] + Aerobactin [cytosol] + hydron [cytosol] + phosphate [cytosol]
   Genes: PCLCEADO_02042 and PCLCEADO_02040 and PCLCEADO_02041

30. Fe(III)hydroxamine transport via ton system (extracellular)
   Fe(III)hydroxamate [extracellular space] + hydron [periplasm] → Fe(III)hydroxamate [periplasm] + hydron [cytosol]
   Genes: PCLCEADO_00932 and PCLCEADO_03572 and PCLCEADO_03571 and PCLCEADO_02043

31. Ferric-dicitrate transport via ABC system (periplasm)
   ATP(4-) [cytosol] + Fe(III)hydroxamate [periplasm] + H2O [cytosol] → ADP(3-) [cytosol] + Fe(III)hydroxamate [cytosol] + hydron [cytosol] + phosphate [cytosol]
   Genes: PCLCEADO_02042 and PCLCEADO_02041 and PCLCEADO_02040

32. Fe(III)hydroxamate unloaded secretion
   Fe(III)hydoxamate, unloaded [cytosol] + hydron [periplasm] → Fe(III)hydoxamate, unloaded [periplasm] + hydron [cytosol]

33. Ferric 2,3-dihydroxybenzoylserine transport via ton system (extracellular)
   Ferric 2,3-dihydroxybenzoylserine [extracellular space] + hydron [periplasm] → Ferric 2,3-dihydroxybenzoylserine [periplasm] + hydron [cytosol]
   Genes: (PCLCEADO_00932 and PCLCEADO_03572 and PCLCEADO_03571 and PCLCEADO_01373) or (PCLCEADO_00932 and PCLCEADO_03572 and PCLCEADO_03571 and PCLCEADO_04411)

34. Ferroxamine transport via ton system (extracellular)
   Generic ferrioxamine-Fe-III [extracellular space] + hydron [periplasm] → Generic ferrioxamine-Fe-III [periplasm] + hydron [cytosol]
   Genes: PCLCEADO_02043 and PCLCEADO_00932 and PCLCEADO_03572 and PCLCEADO_03571

35. Ferroxamine transport via ABC system (periplasm)
   ATP(4-) [cytosol] + Generic ferrioxamine-Fe-III [periplasm] + H2O [cytosol] → ADP(3-) [cytosol] + Generic ferrioxamine-Fe-III [cytosol] + hydron [cytosol] + phosphate [cytosol]
   Genes: PCLCEADO_02041 and PCLCEADO_02040 and PCLCEADO_02042

36. 2,3-diaminopropionate transport in via proton symport
   2,3-diaminopropionate [periplasm] + hydron [periplasm] → 2,3-diaminopropionate [cytosol] + hydron [cytosol]

37. Fusidic acid transport via TolC system
   Fusidic acid [periplasm] + hydron [periplasm] → Fusidic acid [extracellular space] + hydron [cytosol]
   Genes: (PCLCEADO_01748 and PCLCEADO_03547 and PCLCEADO_01749) or (PCLCEADO_01748 and PCLCEADO_03547 and PCLCEADO_04135)

38. Fusidic acid transport via diffusion (extracellular to periplasm)
   Fusidic acid [extracellular space] ⇌ Fusidic acid [periplasm]
   Genes: PCLCEADO_04352 or PCLCEADO_01247 or PCLCEADO_00767 or PCLCEADO_01932

39. Indole transport via proton symport, irreversible (periplasm)
   hydron [periplasm] + 3H-indole [periplasm] → hydron [cytosol] + 3H-indole [cytosol]
   Genes: PCLCEADO_03424

40. 1-O-methyl-Beta-D-glucuronate transport via proton symport (periplasm)
   hydron [periplasm] + 1-O-methyl-Beta-D-glucuronate [periplasm] → hydron [cytosol] + 1-O-methyl-Beta-D-glucuronate [cytosol]
   Genes: PCLCEADO_00552

41. Ferric-dicitrate transport via ton system (extracellular)
   Fe(III)dicitrate [extracellular space] + hydron [periplasm] → Fe(III)dicitrate [periplasm] + hydron [cytosol]
   Genes: GAP

42. Iron transport from ferric-dicitrate via ABC system (periplasm)
   ATP(4-) [cytosol] + Fe(III)dicitrate [periplasm] + H2O [cytosol] → ADP(3-) [cytosol] + 2 citrate(3-) [cytosol] + iron(3+) [cytosol] + hydron [cytosol] + phosphate [cytosol]
   Genes: GAP

43. Nitrate reductase (Menaquinol-8) (periplasm)
   menaquinol-8 [cytosol] + nitrate [periplasm] → H2O [periplasm] + menaquinone-8 [cytosol] + nitrite [periplasm]
   Genes: PCLCEADO_04361 and PCLCEADO_04364 and PCLCEADO_04365

44. L-ascorbate transport via PEP:Pyr PTS (periplasm)
   L-ascorbic acid [periplasm] + phosphonatoenolpyruvate [cytosol] → L-ascorbate-6-phosphate [cytosol] + pyruvate [cytosol]
   Genes: PCLCEADO_02382 and PCLCEADO_02384 and PCLCEADO_04180 and PCLCEADO_04179 and PCLCEADO_02383

45. Maltotriose transport via diffusion (extracellular to periplasm) irreversible
   Maltotriose [extracellular space] → Maltotriose [periplasm]
   Genes: PCLCEADO_02541

46. Maltotriose transport via ABC system (periplasm)
   ATP(4-) [cytosol] + H2O [cytosol] + Maltotriose [periplasm] → ADP(3-) [cytosol] + hydron [cytosol] + Maltotriose [cytosol] + phosphate [cytosol]
   Genes: PCLCEADO_02544 and PCLCEADO_02542 and PCLCEADO_02545 and PCLCEADO_02546

47. MaltotetraoseMaltotriose transport via diffusion (extracellular to periplasm) irreversible
   Maltotetraose [extracellular space] → Maltotetraose [periplasm]
   Genes: PCLCEADO_02541

48. Maltotetraose transport via ABC system (periplasm)
   ATP(4-) [cytosol] + H2O [cytosol] + Maltotetraose [periplasm] → ADP(3-) [cytosol] + hydron [cytosol] + Maltotetraose [cytosol] + phosphate [cytosol]
   Genes: PCLCEADO_02545 and PCLCEADO_02546 and PCLCEADO_02544 and PCLCEADO_02542

49. MaltopentaoseMaltotriose transport via diffusion (extracellular to periplasm) irreversible
   Maltopentaose [extracellular space] → Maltopentaose [periplasm]
   Genes: PCLCEADO_02541

50. Maltopentaose transport via ABC system (periplasm)
   ATP(4-) [cytosol] + H2O [cytosol] + Maltopentaose [periplasm] → ADP(3-) [cytosol] + hydron [cytosol] + Maltopentaose [cytosol] + phosphate [cytosol]
   Genes: PCLCEADO_02542 and PCLCEADO_02546 and PCLCEADO_02545 and PCLCEADO_02544

51. Thiosulfate transport via diffusion (extracellular to periplasm)
   Thiosulfate [extracellular space] ⇌ Thiosulfate [periplasm]
   Genes: PCLCEADO_01932 or PCLCEADO_01247 or PCLCEADO_00767 or PCLCEADO_04352

52. Thiosulfate transport via ABC system (periplasm)
   ATP(4-) [cytosol] + H2O [cytosol] + Thiosulfate [periplasm] → ADP(3-) [cytosol] + hydron [cytosol] + phosphate [cytosol] + Thiosulfate [cytosol]
   Genes: (PCLCEADO_04173 and PCLCEADO_04174 and PCLCEADO_04172 and PCLCEADO_02670) or (PCLCEADO_04174 and PCLCEADO_04171 and PCLCEADO_04172 and PCLCEADO_04173)

53. Lipid (cold) A transport via ABC system (periplasm)
   ATP(4-) [cytosol] + H2O [cytosol] + Cold adapted KDO(2)-lipid (A) [cytosol] → ADP(3-) [cytosol] + hydron [cytosol] + Cold adapted KDO(2)-lipid (A) [periplasm] + phosphate [cytosol]
   Genes: PCLCEADO_01263

54. Cold lipid A transport via ABC system (periplasm to extracellular)
   ATP(4-) [cytosol] + H2O [cytosol] + Cold adapted KDO(2)-lipid (A) [periplasm] → ADP(3-) [cytosol] + hydron [cytosol] + Cold adapted KDO(2)-lipid (A) [extracellular space] + phosphate [cytosol]
   Genes: PCLCEADO_02312 and PCLCEADO_02313 and PCLCEADO_03386 and PCLCEADO_03384 and PCLCEADO_03385 and PCLCEADO_02135 and PCLCEADO_01534

55. D-methionine transport via diffusion (extracellular to periplasm)
   D-Methionine [extracellular space] ⇌ D-Methionine [periplasm]
   Genes: PCLCEADO_01932 or PCLCEADO_01247 or PCLCEADO_00767 or PCLCEADO_04352

56. D-methionine transport via ABC system (periplasm)
   ATP(4-) [cytosol] + H2O [cytosol] + D-Methionine [periplasm] → ADP(3-) [cytosol] + hydron [cytosol] + D-Methionine [cytosol] + phosphate [cytosol]
   Genes: PCLCEADO_01995 and PCLCEADO_01994 and PCLCEADO_01996

57. 1,4-alpha-D-glucan transport via diffusion (extracellular to periplasm) irreversible
   1,4-alpha-D-glucan [extracellular space] → 1,4-alpha-D-glucan [periplasm]
   Genes: PCLCEADO_02541

58. 1,4-alpha-D-glucan transport via ABC system (periplasm)
   1,4-alpha-D-glucan [periplasm] + ATP(4-) [cytosol] + H2O [cytosol] → 1,4-alpha-D-glucan [cytosol] + ADP(3-) [cytosol] + hydron [cytosol] + phosphate [cytosol]
   Genes: PCLCEADO_02546 and PCLCEADO_02544 and PCLCEADO_02542 and PCLCEADO_02545

59. LalaDgluMdapDala (pentapeptide) transport via diffusion (extracellular to periplasm)
   L-alanine-D-glutamate-meso-2,6-diaminoheptanedioate-D-alanine [extracellular space] ⇌ L-alanine-D-glutamate-meso-2,6-diaminoheptanedioate-D-alanine [periplasm]
   Genes: PCLCEADO_01932 or PCLCEADO_01247 or PCLCEADO_00767 or PCLCEADO_04352

60. Tetrapeptide (LalaDgluMdapDala) transport via ABC system (periplasm)
   L-alanine-D-glutamate-meso-2,6-diaminoheptanedioate-D-alanine [periplasm] + ATP(4-) [cytosol] + H2O [cytosol] → L-alanine-D-glutamate-meso-2,6-diaminoheptanedioate-D-alanine [cytosol] + ADP(3-) [cytosol] + hydron [cytosol] + phosphate [cytosol]
   Genes: (PCLCEADO_00955 and PCLCEADO_00951 and PCLCEADO_00954 and PCLCEADO_00953 and PCLCEADO_00952) or (PCLCEADO_04388 and PCLCEADO_04385 and PCLCEADO_04387 and PCLCEADO_04386)

61. LalaDgluMdap (tripeptide) transport via diffusion (extracellular to periplasm)
   L-alanine-D-glutamate-meso-2,6-diaminoheptanedioate [extracellular space] ⇌ L-alanine-D-glutamate-meso-2,6-diaminoheptanedioate [periplasm]
   Genes: PCLCEADO_01932 or PCLCEADO_01247 or PCLCEADO_00767 or PCLCEADO_04352

62. Tripeptide (LalaDgluMdap) transport via ABC system (periplasm)
   L-alanine-D-glutamate-meso-2,6-diaminoheptanedioate [periplasm] + ATP(4-) [cytosol] + H2O [cytosol] → L-alanine-D-glutamate-meso-2,6-diaminoheptanedioate [cytosol] + ADP(3-) [cytosol] + hydron [cytosol] + phosphate [cytosol]
   Genes: (PCLCEADO_00953 and PCLCEADO_00951 and PCLCEADO_00954 and PCLCEADO_00785 and PCLCEADO_00952) or (PCLCEADO_04388 and PCLCEADO_04385 and PCLCEADO_04387 and PCLCEADO_04386) or (PCLCEADO_00953 and PCLCEADO_00951 and PCLCEADO_00952 and PCLCEADO_00954 and PCLCEADO_00955)

63. GlcNAc-anhMurNAc transport via diffusion (extracellular to periplasm)
   N-Acetyl-D-glucosamine(anhydrous)N-Acetylmuramic acid [extracellular space] ⇌ N-Acetyl-D-glucosamine(anhydrous)N-Acetylmuramic acid [periplasm]
   Genes: PCLCEADO_01932 or PCLCEADO_01247 or PCLCEADO_00767 or PCLCEADO_04352

64. Transport (cytoplasm to periplasm)
   Undecaprenyl phosphate-4-amino-4-deoxy-L-arabinose [cytosol] → Undecaprenyl phosphate-4-amino-4-deoxy-L-arabinose [periplasm]
   Genes: PCLCEADO_04319 and PCLCEADO_04320

65. 2-Acyl-sn-glycero-3-phosphoethanolamine (n-C12:0) transporter via facilitated diffusion (periplasm)
   2-Acyl-sn-glycero-3-phosphoethanolamine (n-C12:0) [periplasm] → 2-Acyl-sn-glycero-3-phosphoethanolamine (n-C12:0) [cytosol]
   Genes: PCLCEADO_03787

66. 2-Acyl-sn-glycero-3-phosphatidate (n-C12:0) transporter via facilitated diffusion (periplasm)
   2-dodecanoyl-sn-glycerol 3-phosphate [periplasm] → 2-dodecanoyl-sn-glycerol 3-phosphate [cytosol]
   Genes: PCLCEADO_03787

67. 2-Acyl-sn-glycero-3-phosphoglycerol (n-C18:0) transporter via facilitated diffusion (periplasm)
   2-Acyl-sn-glycero-3-phosphoglycerol (n-C18:0) [periplasm] → 2-Acyl-sn-glycero-3-phosphoglycerol (n-C18:0) [cytosol]
   Genes: PCLCEADO_03787

68. 2-Acyl-sn-glycero-3-phosphoglycerol (n-C14:1) transporter via facilitated diffusion (periplasm)
   2-Acyl-sn-glycero-3-phosphoglycerol (n-C14:1) [periplasm] → 2-Acyl-sn-glycero-3-phosphoglycerol (n-C14:1) [cytosol]
   Genes: PCLCEADO_03787

69. 2-Acyl-sn-glycero-3-phosphoglycerol (n-C16:1) transporter via facilitated diffusion (periplasm)
   2-Acyl-sn-glycero-3-phosphoglycerol (n-C16:1) [periplasm] → 2-Acyl-sn-glycero-3-phosphoglycerol (n-C16:1) [cytosol]
   Genes: PCLCEADO_03787

70. 2-Acyl-sn-glycero-3-phosphoglycerol (n-C18:1) transporter via facilitated diffusion (periplasm)
   2-Acyl-sn-glycero-3-phosphoglycerol (n-C18:1) [periplasm] → 2-Acyl-sn-glycero-3-phosphoglycerol (n-C18:1) [cytosol]
   Genes: PCLCEADO_03787

71. Phosphatidylglycerol transport via ABC system (n-C16:1, periplasm)
   ATP(4-) [cytosol] + H2O [cytosol] + Phosphatidylglycerol (dihexadec-9-enoyl, n-C16:1) [cytosol] → ADP(3-) [cytosol] + hydron [cytosol] + Phosphatidylglycerol (dihexadec-9-enoyl, n-C16:1) [periplasm] + phosphate [cytosol]
   Genes: PCLCEADO_01263

72. Phosphatidylglycerophosphate transport via ABC system (n-C12:0, periplasm)
   ATP(4-) [cytosol] + H2O [cytosol] + Phosphatidylglycerophosphate (didodecanoyl, n-C12:0) [cytosol] → ADP(3-) [cytosol] + hydron [cytosol] + Phosphatidylglycerophosphate (didodecanoyl, n-C12:0) [periplasm] + phosphate [cytosol]
   Genes: PCLCEADO_01263

73. Phosphatidylglycerophosphate transport via ABC system (n-C16:1, periplasm)
   ATP(4-) [cytosol] + H2O [cytosol] + Phosphatidylglycerophosphate (dihexadec-9-enoyl, n-C16:1) [cytosol] → ADP(3-) [cytosol] + hydron [cytosol] + Phosphatidylglycerophosphate (dihexadec-9-enoyl, n-C16:1) [periplasm] + phosphate [cytosol]
   Genes: PCLCEADO_01263

74. Phosphatidylglycerophosphate transport via ABC system (n-C18:1, periplasm)
   ATP(4-) [cytosol] + H2O [cytosol] + Phosphatidylglycerophosphate (dioctadec-11-enoyl, n-C18:1) [cytosol] → ADP(3-) [cytosol] + hydron [cytosol] + Phosphatidylglycerophosphate (dioctadec-11-enoyl, n-C18:1) [periplasm] + phosphate [cytosol]
   Genes: PCLCEADO_01263

75. Phosphatidate transport via ABC system (n-C12:0, periplasm)
   ATP(4-) [cytosol] + H2O [cytosol] + 1,2-didodecanoyl-sn-glycerol 3-phosphate [cytosol] → ADP(3-) [cytosol] + hydron [cytosol] + 1,2-didodecanoyl-sn-glycerol 3-phosphate [periplasm] + phosphate [cytosol]
   Genes: PCLCEADO_01263

76. Phosphatidate transport via ABC system (n-C18:1, periplasm)
   ATP(4-) [cytosol] + H2O [cytosol] + 1,2-dioctadec-11-enoyl-sn-glycerol 3-phosphate [cytosol] → ADP(3-) [cytosol] + hydron [cytosol] + 1,2-dioctadec-11-enoyl-sn-glycerol 3-phosphate [periplasm] + phosphate [cytosol]
   Genes: PCLCEADO_01263

77. 2-Acyl-sn-glycero-3-phosphoglycerol (n-C14:0) transporter via facilitated diffusion (periplasm)
   2-Acyl-sn-glycero-3-phosphoglycerol (n-C14:0) [periplasm] → 2-Acyl-sn-glycero-3-phosphoglycerol (n-C14:0) [cytosol]
   Genes: PCLCEADO_03787

78. 2-Acyl-sn-glycero-3-phosphoglycerol (n-C16:0) transporter via facilitated diffusion (periplasm)
   2-Acyl-sn-glycero-3-phosphoglycerol (n-C16:0) [periplasm] → 2-Acyl-sn-glycero-3-phosphoglycerol (n-C16:0) [cytosol]
   Genes: PCLCEADO_03787

79. Phosphatidylglycerol transport via ABC system (n-C16:0, periplasm)
   ATP(4-) [cytosol] + H2O [cytosol] + Phosphatidylglycerol (dihexadecanoyl, n-C16:0) [cytosol] → ADP(3-) [cytosol] + hydron [cytosol] + Phosphatidylglycerol (dihexadecanoyl, n-C16:0) [periplasm] + phosphate [cytosol]
   Genes: PCLCEADO_01263

80. Phosphatidylglycerophosphate transport via ABC system (n-C14:0, periplasm)
   ATP(4-) [cytosol] + H2O [cytosol] + Phosphatidylglycerophosphate (ditetradecanoyl, n-C14:0) [cytosol] → ADP(3-) [cytosol] + hydron [cytosol] + Phosphatidylglycerophosphate (ditetradecanoyl, n-C14:0) [periplasm] + phosphate [cytosol]
   Genes: PCLCEADO_01263

81. Maltohexaose transport via diffusion (extracellular to periplasm) irreversible
   Maltohexaose [extracellular space] → Maltohexaose [periplasm]
   Genes: PCLCEADO_02541

82. Maltohexaose transport via ABC system (periplasm)
   ATP(4-) [cytosol] + H2O [cytosol] + Maltohexaose [periplasm] → ADP(3-) [cytosol] + hydron [cytosol] + Maltohexaose [cytosol] + phosphate [cytosol]
   Genes: PCLCEADO_02544 and PCLCEADO_02546 and PCLCEADO_02545 and PCLCEADO_02542

83. 2,3-diaminopropionate transport via diffusion
   2,3-diaminopropionate [extracellular space] ⇌ 2,3-diaminopropionate [periplasm]
   Genes: PCLCEADO_01932 or PCLCEADO_01247 or PCLCEADO_00767 or PCLCEADO_04352

84. Murein polymerizing transglycosylase
   2 undecaprenyldiphospho-N-acetyl-(N-acetylglucosaminyl)muramoyl-L-alanyl-D-gamma-glutamyl-meso-2,6-diaminopimeloyl-D-alanyl-D-alanine(4-) [cytosol] → 2 hydron [cytosol] + Two linked disacharide pentapeptide murein units (uncrosslinked, middle of chain) [periplasm] + 2 ditrans,polycis-undecaprenyl diphosphate(3-) [cytosol]
   Genes: (PCLCEADO_01110 and PCLCEADO_02102 and PCLCEADO_03377) or (PCLCEADO_03215 and PCLCEADO_01110 and PCLCEADO_02102) or (PCLCEADO_04080 and PCLCEADO_01110 and PCLCEADO_02102) or (PCLCEADO_02044 and PCLCEADO_01110 and PCLCEADO_02102)

85. Murein polymerizing transglycosylase 2 (three linked units)
   Two linked disacharide pentapeptide murein units (uncrosslinked, middle of chain) [periplasm] + undecaprenyldiphospho-N-acetyl-(N-acetylglucosaminyl)muramoyl-L-alanyl-D-gamma-glutamyl-meso-2,6-diaminopimeloyl-D-alanyl-D-alanine(4-) [cytosol] → hydron [cytosol] + Three linked disacharide pentapeptide murein units (uncrosslinked, middle of chain) [periplasm] + ditrans,polycis-undecaprenyl diphosphate(3-) [cytosol]
   Genes: (PCLCEADO_02044 and PCLCEADO_01110 and PCLCEADO_02102) or (PCLCEADO_01110 and PCLCEADO_02102 and PCLCEADO_03377) or (PCLCEADO_03215 and PCLCEADO_01110 and PCLCEADO_02102) or (PCLCEADO_04080 and PCLCEADO_01110 and PCLCEADO_02102)

86. glucose transport via diffusion (extracellular to periplasm)
   D-glucopyranose [extracellular space] ⇌ D-glucopyranose [periplasm]
   Genes: PCLCEADO_01932 or PCLCEADO_01247 or PCLCEADO_00767 or PCLCEADO_04352

87. Core oligosaccharide lipid A transport via ABC system (periplasm)
   ATP(4-) [cytosol] + Core oligosaccharide lipid A [cytosol] + H2O [cytosol] → ADP(3-) [cytosol] + Core oligosaccharide lipid A [periplasm] + hydron [cytosol] + phosphate [cytosol]
   Genes: PCLCEADO_01263

88. Core oligosaccharide lipid A transport via ABC system (periplasm to extracellular)
   ATP(4-) [cytosol] + Core oligosaccharide lipid A [periplasm] + H2O [cytosol] → ADP(3-) [cytosol] + Core oligosaccharide lipid A [extracellular space] + hydron [cytosol] + phosphate [cytosol]
   Genes: PCLCEADO_01534 and PCLCEADO_03385 and PCLCEADO_02312 and PCLCEADO_03384 and PCLCEADO_03386 and PCLCEADO_02135 and PCLCEADO_02313

89. Phosphatidylethanolamine transport via ABC system (n-C14:1, periplasm)
   ATP(4-) [cytosol] + H2O [cytosol] + Phosphatidylethanolamine (ditetradec-7-enoyl, n-C14:1) [cytosol] → ADP(3-) [cytosol] + hydron [cytosol] + Phosphatidylethanolamine (ditetradec-7-enoyl, n-C14:1) [periplasm] + phosphate [cytosol]
   Genes: PCLCEADO_01263

90. Phosphatidylethanolamine transport via ABC system (n-C16:1, periplasm)
   ATP(4-) [cytosol] + H2O [cytosol] + Phosphatidylethanolamine (dihexadec-9enoyl, n-C16:1) [cytosol] → ADP(3-) [cytosol] + hydron [cytosol] + Phosphatidylethanolamine (dihexadec-9enoyl, n-C16:1) [periplasm] + phosphate [cytosol]
   Genes: PCLCEADO_01263

91. Phosphatidylglycerol transport via ABC system (n-C14:0, periplasm)
   ATP(4-) [cytosol] + H2O [cytosol] + Phosphatidylglycerol (ditetradecanoyl, n-C14:0) [cytosol] → ADP(3-) [cytosol] + hydron [cytosol] + Phosphatidylglycerol (ditetradecanoyl, n-C14:0) [periplasm] + phosphate [cytosol]
   Genes: PCLCEADO_01263

92. Phosphatidylglycerol transport via ABC system (n-C14:1, periplasm)
   ATP(4-) [cytosol] + H2O [cytosol] + Phosphatidylglycerol (ditetradec-7-enoyl, n-C14:1) [cytosol] → ADP(3-) [cytosol] + hydron [cytosol] + Phosphatidylglycerol (ditetradec-7-enoyl, n-C14:1) [periplasm] + phosphate [cytosol]
   Genes: PCLCEADO_01263

93. Phosphatidylglycerol transport via ABC system (n-C18:0, periplasm)
   ATP(4-) [cytosol] + H2O [cytosol] + Phosphatidylglycerol (dioctadecanoyl, n-C18:0) [cytosol] → ADP(3-) [cytosol] + hydron [cytosol] + Phosphatidylglycerol (dioctadecanoyl, n-C18:0) [periplasm] + phosphate [cytosol]
   Genes: PCLCEADO_01263

94. Phosphatidylglycerol transport via ABC system (n-C18:1, periplasm)
   ATP(4-) [cytosol] + H2O [cytosol] + Phosphatidylglycerol (dioctadec-11-enoyl, n-C18:1) [cytosol] → ADP(3-) [cytosol] + hydron [cytosol] + Phosphatidylglycerol (dioctadec-11-enoyl, n-C18:1) [periplasm] + phosphate [cytosol]
   Genes: PCLCEADO_01263

95. Phosphatidylglycerophosphate transport via ABC system (n-C14:1, periplasm)
   ATP(4-) [cytosol] + H2O [cytosol] + Phosphatidylglycerophosphate (ditetradec-7-enoyl, n-C14:1) [cytosol] → ADP(3-) [cytosol] + hydron [cytosol] + Phosphatidylglycerophosphate (ditetradec-7-enoyl, n-C14:1) [periplasm] + phosphate [cytosol]
   Genes: PCLCEADO_01263

96. Phosphatidylglycerophosphate transport via ABC system (n-C16:0, periplasm)
   ATP(4-) [cytosol] + H2O [cytosol] + Phosphatidylglycerophosphate (dihexadecanoyl, n-C16:0) [cytosol] → ADP(3-) [cytosol] + hydron [cytosol] + Phosphatidylglycerophosphate (dihexadecanoyl, n-C16:0) [periplasm] + phosphate [cytosol]
   Genes: PCLCEADO_01263

97. Phosphatidylglycerophosphate transport via ABC system (n-C18:0, periplasm)
   ATP(4-) [cytosol] + H2O [cytosol] + Phosphatidylglycerophosphate (dioctadecanoyl, n-C18:0) [cytosol] → ADP(3-) [cytosol] + hydron [cytosol] + Phosphatidylglycerophosphate (dioctadecanoyl, n-C18:0) [periplasm] + phosphate [cytosol]
   Genes: PCLCEADO_01263

98. Phosphatidylglycerol transport via ABC system (n-C12:0, periplasm)
   ATP(4-) [cytosol] + H2O [cytosol] + Phosphatidylglycerol (didodecanoyl, n-C12:0) [cytosol] → ADP(3-) [cytosol] + hydron [cytosol] + Phosphatidylglycerol (didodecanoyl, n-C12:0) [periplasm] + phosphate [cytosol]
   Genes: PCLCEADO_01263

99. Phosphatidylethanolamine transport via ABC system (n-C14:0, periplasm)
   ATP(4-) [cytosol] + H2O [cytosol] + Phosphatidylethanolamine (ditetradecanoyl, n-C14:0) [cytosol] → ADP(3-) [cytosol] + hydron [cytosol] + Phosphatidylethanolamine (ditetradecanoyl, n-C14:0) [periplasm] + phosphate [cytosol]
   Genes: PCLCEADO_01263

100. 2-Acyl-sn-glycero-3-phosphoethanolamine (n-C14:1) transporter via facilitated diffusion (periplasm)
   2-Acyl-sn-glycero-3-phosphoethanolamine (n-C14:1) [periplasm] → 2-Acyl-sn-glycero-3-phosphoethanolamine (n-C14:1) [cytosol]
   Genes: PCLCEADO_03787

101. 2-Acyl-sn-glycero-3-phosphoethanolamine (n-C16:1) transporter via facilitated diffusion (periplasm)
   2-Acyl-sn-glycero-3-phosphoethanolamine (n-C16:1) [periplasm] → 2-Acyl-sn-glycero-3-phosphoethanolamine (n-C16:1) [cytosol]
   Genes: PCLCEADO_03787

102. 2-Acyl-sn-glycero-3-phosphatidate (n-C16:1) transporter via facilitated diffusion (periplasm)
   2-hexadec-9-enoyl-sn-glycerol 3-phosphate [periplasm] → 2-hexadec-9-enoyl-sn-glycerol 3-phosphate [cytosol]
   Genes: PCLCEADO_03787

103. 2-Acyl-sn-glycero-3-phosphatidate (n-C18:1) transporter via facilitated diffusion (periplasm)
   2-octadec-11-enoyl-sn-glycerol 3-phosphate [periplasm] → 2-octadec-11-enoyl-sn-glycerol 3-phosphate [cytosol]
   Genes: PCLCEADO_03787

104. 2-Acyl-sn-glycero-3-phosphoglycerol (n-C12:0) transporter via facilitated diffusion (periplasm)
   2-Acyl-sn-glycero-3-phosphoglycerol (n-C12:0) [periplasm] → 2-Acyl-sn-glycero-3-phosphoglycerol (n-C12:0) [cytosol]
   Genes: PCLCEADO_03787

105. Phosphatidate transport via ABC system (n-C14:1, periplasm)
   ATP(4-) [cytosol] + H2O [cytosol] + 1,2-ditetradec-7-enoyl-sn-glycerol 3-phosphate [cytosol] → ADP(3-) [cytosol] + hydron [cytosol] + 1,2-ditetradec-7-enoyl-sn-glycerol 3-phosphate [periplasm] + phosphate [cytosol]
   Genes: PCLCEADO_01263

106. Phosphatidate transport via ABC system (n-C16:1, periplasm)
   ATP(4-) [cytosol] + H2O [cytosol] + 1,2-dihexadec-9-enoyl-sn-glycerol 3-phosphate [cytosol] → ADP(3-) [cytosol] + hydron [cytosol] + 1,2-dihexadec-9-enoyl-sn-glycerol 3-phosphate [periplasm] + phosphate [cytosol]
   Genes: PCLCEADO_01263

107. Phosphatidate transport via ABC system (n-C18:0, periplasm)
   ATP(4-) [cytosol] + H2O [cytosol] + 1,2-dioctadecanoyl-sn-glycerol 3-phosphate [cytosol] → ADP(3-) [cytosol] + hydron [cytosol] + 1,2-dioctadecanoyl-sn-glycerol 3-phosphate [periplasm] + phosphate [cytosol]
   Genes: PCLCEADO_01263

108. Phosphatidylethanolamine transport via ABC system (n-C12:0, periplasm)
   ATP(4-) [cytosol] + H2O [cytosol] + Phosphatidylethanolamine (didodecanoyl, n-C12:0) [cytosol] → ADP(3-) [cytosol] + hydron [cytosol] + Phosphatidylethanolamine (didodecanoyl, n-C12:0) [periplasm] + phosphate [cytosol]
   Genes: PCLCEADO_01263

109. DsbA protein reoxidation reaction (aerobic)
   Periplasmic protein disulfide isomerase I (reduced) [periplasm] + ubiquinone-8 [cytosol] → Periplasmic protein disulfide isomerase I (oxidized) [periplasm] + ubiquinol-8 [cytosol]
   Genes: PCLCEADO_01019 and PCLCEADO_02731

110. Thiol:disulfide reductase (DsbC)
   Protein disulfide isomerase II (oxidized) [periplasm] + Fused thiol:disulfide interchange protein (reduced) [cytosol] → Protein disulfide isomerase II (reduced) [periplasm] + Fused thiol:disulfide interchange protein (oxidized) [cytosol]
   Genes: PCLCEADO_03708 and PCLCEADO_02443

111. 2-Acyl-sn-glycero-3-phosphoethanolamine (n-C18:1) transporter via facilitated diffusion (periplasm)
   2-Acyl-sn-glycero-3-phosphoethanolamine (n-C18:1) [periplasm] → 2-Acyl-sn-glycero-3-phosphoethanolamine (n-C18:1) [cytosol]
   Genes: PCLCEADO_03787

112. 2-Acyl-sn-glycero-3-phosphatidate (n-C14:0) transporter via facilitated diffusion (periplasm)
   2-tetradecanoyl-sn-glycerol 3-phosphate [periplasm] → 2-tetradecanoyl-sn-glycerol 3-phosphate [cytosol]
   Genes: PCLCEADO_03787

113. 2-Acyl-sn-glycero-3-phosphatidate (n-C16:0) transporter via facilitated diffusion (periplasm)
   2-hexadecanoyl-sn-glycerol 3-phosphate [periplasm] → 2-hexadecanoyl-sn-glycerol 3-phosphate [cytosol]
   Genes: PCLCEADO_03787

114. 2-Acyl-sn-glycero-3-phosphatidate (n-C18:0) transporter via facilitated diffusion (periplasm)
   2-octadecanoyl-sn-glycerol 3-phosphate [periplasm] → 2-octadecanoyl-sn-glycerol 3-phosphate [cytosol]
   Genes: PCLCEADO_03787

115. 2-Acyl-sn-glycero-3-phosphatidate (n-C14:1) transporter via facilitated diffusion (periplasm)
   2-tetradec-7-enoyl-sn-glycerol 3-phosphate [periplasm] → 2-tetradec-7-enoyl-sn-glycerol 3-phosphate [cytosol]
   Genes: PCLCEADO_03787

116. Phosphatidylethanolamine transport via ABC system (n-C18:1, periplasm)
   ATP(4-) [cytosol] + H2O [cytosol] + Phosphatidylethanolamine (dioctadec-11-enoyl, n-C18:1) [cytosol] → ADP(3-) [cytosol] + hydron [cytosol] + Phosphatidylethanolamine (dioctadec-11-enoyl, n-C18:1) [periplasm] + phosphate [cytosol]
   Genes: PCLCEADO_01263

117. Thiol:disulfide reductase (DsbG)
   Fused thiol:disulfide interchange protein (reduced) [cytosol] + Periplasmic disulfide isomerase/thiol-disulphide oxidase (oxidized) [periplasm] → Fused thiol:disulfide interchange protein (oxidized) [cytosol] + Periplasmic disulfide isomerase/thiol-disulphide oxidase (reduced) [periplasm]
   Genes: PCLCEADO_01570 and PCLCEADO_02443

118. Arabinose modified core oligosaccharide lipid A transport via ABC system (periplasm to extracellular)
   4-Amino-4-deoxy-L-arabinose modified core oligosaccharide lipid A [periplasm] + ATP(4-) [cytosol] + H2O [cytosol] → 4-Amino-4-deoxy-L-arabinose modified core oligosaccharide lipid A [extracellular space] + ADP(3-) [cytosol] + hydron [cytosol] + phosphate [cytosol]
   Genes: PCLCEADO_02312 and PCLCEADO_02313 and PCLCEADO_03386 and PCLCEADO_03384 and PCLCEADO_03385 and PCLCEADO_02135 and PCLCEADO_01534

119. Enterobacterial common antigen (x4) core oligosaccharide lipid A transport via ABC system (periplasm to extracellular)
   ATP(4-) [cytosol] + (enterobacterial common antigen)x4 core oligosaccharide lipid A [periplasm] + H2O [cytosol] → ADP(3-) [cytosol] + (enterobacterial common antigen)x4 core oligosaccharide lipid A [extracellular space] + hydron [cytosol] + phosphate [cytosol]
   Genes: PCLCEADO_02312 and PCLCEADO_02313 and PCLCEADO_03386 and PCLCEADO_03384 and PCLCEADO_03385 and PCLCEADO_02135 and PCLCEADO_01534

120. Core oligosaccharide lipid A diphosphate transport via ABC system (periplasm to extracellular)
   ATP(4-) [cytosol] + Core oligosaccharide lipid A diphosphate [periplasm] + H2O [cytosol] → ADP(3-) [cytosol] + Core oligosaccharide lipid A diphosphate [extracellular space] + hydron [cytosol] + phosphate [cytosol]
   Genes: PCLCEADO_02312 and PCLCEADO_02313 and PCLCEADO_03386 and PCLCEADO_03384 and PCLCEADO_03385 and PCLCEADO_02135 and PCLCEADO_01534

121. 23dhbsz3 Fe III transport via ABC system periplasm
   ATP(4-) [cytosol] + 2-3-dihydroxybenzoylserine trimer-Fe-III [periplasm] + H2O [cytosol] → ADP(3-) [cytosol] + 2-3-dihydroxybenzoylserine trimer-Fe-III [cytosol] + hydron [cytosol] + phosphate [cytosol]
   Genes: PCLCEADO_01587 and PCLCEADO_01586 and PCLCEADO_01585 and PCLCEADO_01583

122. FAD transporter, periplasm
   FAD [cytosol] → FAD [periplasm]
   Genes: PCLCEADO_00191

123. Transport of poly-?-1,6-N-acetyl-D-glucosamine (poly-?-1,6-N-acetyl-D-glucosamine synthase)
   Poly-?-1,6-N-acetyl-D-glucosamine [cytosol] → Poly-?-1,6-N-acetyl-D-glucosamine [periplasm]
   Genes: PCLCEADO_01156 and PCLCEADO_01155

124. FAD transport, outer membrane
   FAD [periplasm] ⇌ FAD [extracellular space]
   Genes: PCLCEADO_01932 or PCLCEADO_04352 or PCLCEADO_00767 or PCLCEADO_01247

125. 1-O-methyl-Beta-D-glucuronate via diffusion (extracellular)
   1-O-methyl-Beta-D-glucuronate [extracellular space] ⇌ 1-O-methyl-Beta-D-glucuronate [periplasm]
   Genes: PCLCEADO_00767 or PCLCEADO_01932 or PCLCEADO_04352 or PCLCEADO_01247

126. FMN transporter, periplasm
   FMN [cytosol] → FMN [periplasm]
   Genes: PCLCEADO_00191

127. FMN transport, outer membrane
   FMN [periplasm] ⇌ FMN [extracellular space]
   Genes: PCLCEADO_01247 or PCLCEADO_01932 or PCLCEADO_04352 or PCLCEADO_00767

128. manganese transport in via permease (no H+)
   manganese(2+) [cytosol] → manganese(2+) [periplasm]
   Genes: PCLCEADO_00352

129. O16 antigen (x4) core oligosaccharide lipid A transport via ABC system (periplasm to extracellular)
   ATP(4-) [cytosol] + H2O [cytosol] + (O16 antigen)x4 core oligosaccharide lipid A [periplasm] → ADP(3-) [cytosol] + hydron [cytosol] + (O16 antigen)x4 core oligosaccharide lipid A [extracellular space] + phosphate [cytosol]
   Genes: PCLCEADO_02312 and PCLCEADO_02313 and PCLCEADO_03386 and PCLCEADO_03384 and PCLCEADO_03385 and PCLCEADO_02135 and PCLCEADO_01534

130. Phosphoethanolamine lipid A transport via ABC system (periplasm to extracellular)
   ATP(4-) [cytosol] + Phosphoethanolamine KDO(2)-lipid (A) [periplasm] + H2O [cytosol] → ADP(3-) [cytosol] + Phosphoethanolamine KDO(2)-lipid (A) [extracellular space] + hydron [cytosol] + phosphate [cytosol]
   Genes: PCLCEADO_02312 and PCLCEADO_02313 and PCLCEADO_03386 and PCLCEADO_03384 and PCLCEADO_03385 and PCLCEADO_02135 and PCLCEADO_01534

131. O16 antigen (flippase, cytoplasm to periplasm)
   O16 antigen undecaprenyl diphosphate [cytosol] → O16 antigen undecaprenyl diphosphate [periplasm]
   Genes: GAP

132. Phosphoethanolamine lipid IVa transport via vector periplasm to extracellular
   1' Phosphoethanolamin lipidIVa [periplasm] → Periplasmic lipid A binding protein [periplasm] + 1' Phosphoethanolamin lipidIVa [extracellular space]
   Genes: PCLCEADO_00736

Genes: PCLCEADO_01932, PCLCEADO_01247, PCLCEADO_00767, PCLCEADO_04352, PCLCEADO_04173, PCLCEADO_04174, PCLCEADO_04172, PCLCEADO_02670, PCLCEADO_04171, PCLCEADO_04362, PCLCEADO_04365, PCLCEADO_04363, PCLCEADO_04361, PCLCEADO_04364, PCLCEADO_00676, PCLCEADO_00675, PCLCEADO_00677, PCLCEADO_00678, PCLCEADO_00974, PCLCEADO_00971, PCLCEADO_00972, PCLCEADO_00973, PCLCEADO_04190, PCLCEADO_02041, PCLCEADO_02040, PCLCEADO_02042, PCLCEADO_01586, PCLCEADO_01583, PCLCEADO_01585, PCLCEADO_01587, PCLCEADO_02382, PCLCEADO_02384, PCLCEADO_04180, PCLCEADO_04179, PCLCEADO_02383, PCLCEADO_01078, PCLCEADO_00932, PCLCEADO_03572, PCLCEADO_03571, PCLCEADO_01592, PCLCEADO_02541, PCLCEADO_01263, PCLCEADO_02505, PCLCEADO_02504, PCLCEADO_02503, PCLCEADO_02502, PCLCEADO_00953, PCLCEADO_00951, PCLCEADO_00954, PCLCEADO_00785, PCLCEADO_00952, PCLCEADO_04388, PCLCEADO_04385, PCLCEADO_04387, PCLCEADO_04386, PCLCEADO_00955, PCLCEADO_01777, PCLCEADO_02544, PCLCEADO_02546, PCLCEADO_02545, PCLCEADO_02542, PCLCEADO_01995, PCLCEADO_01994, PCLCEADO_01996, PCLCEADO_02043, PCLCEADO_04178, PCLCEADO_04167, PCLCEADO_04319, PCLCEADO_04320, PCLCEADO_03787, PCLCEADO_01373, PCLCEADO_04411, PCLCEADO_01110, PCLCEADO_02102, PCLCEADO_03377, PCLCEADO_03215, PCLCEADO_04080, PCLCEADO_02044, PCLCEADO_01019, PCLCEADO_02731, PCLCEADO_03708, PCLCEADO_02443, PCLCEADO_01570, PCLCEADO_02312, PCLCEADO_02313, PCLCEADO_03386, PCLCEADO_03384, PCLCEADO_03385, PCLCEADO_02135, PCLCEADO_01534, PCLCEADO_01748, PCLCEADO_03547, PCLCEADO_01749, PCLCEADO_04135, PCLCEADO_00191, PCLCEADO_01156, PCLCEADO_01155, PCLCEADO_03424, PCLCEADO_00552, PCLCEADO_00352, GAP, PCLCEADO_00736